Biosynthesis of unsaturated fatty acids in an organism or community that the file does not name
Subsystem of Shewanella_SEED_model (Waschina/gapseqEval), a genome-scale metabolic model of an organism or community that the file does not name. It holds 10 reactions and 2 genes.
The model file names no subsystems; reactions are grouped by the subsystem or pathway that their identifiers have in BiGG, VMH, KEGG or MetaCyc, so a group may be only a fragment of its pathway.

1. rxn11726, EC 3.1.2.-
   H2O + (7Z,10Z,13Z,16Z)-Docosatetraenoyl-CoA <=> CoA + 2 H+ + Adrenic acid  (cytosol_0)
   Genes: 6666666.524381.peg.4805 or 6666666.524381.peg.2004

2. rxn11723, EC 3.1.2.-
   H2O + Nervonoyl-CoA <=> CoA + 2 H+ + Nervonic acid  (cytosol_0)
   Genes: 6666666.524381.peg.4805 or 6666666.524381.peg.2004

3. rxn11724, EC 3.1.2.-
   H2O + (7Z,10Z,13Z,16Z,19Z)-Docosapentaenoyl-CoA <=> CoA + 2 H+ + Docosapentaenoic acid  (cytosol_0)
   Genes: 6666666.524381.peg.4805 or 6666666.524381.peg.2004

4. rxn11721, EC 3.1.2.-
   H2O + Icosenoyl-CoA <=> CoA + 2 H+ + Icosenoic acid  (cytosol_0)
   Genes: 6666666.524381.peg.2004 or 6666666.524381.peg.4805

5. rxn11719, EC 3.1.2.-
   H2O + Behenoyl-CoA <=> CoA + H+ + Docosanoate  (cytosol_0)
   Genes: 6666666.524381.peg.4805 or 6666666.524381.peg.2004

6. rxn11722, EC 3.1.2.-
   H2O + Docosenoyl-CoA <=> CoA + 2 H+ + Erucic acid  (cytosol_0)
   Genes: 6666666.524381.peg.4805 or 6666666.524381.peg.2004

7. rxn11801, EC 3.1.2.-
   H2O + (13Z,16Z)-Docosadi-13,16-enoyl-CoA <=> CoA + 2 H+ + 13,16-Docosadienoic acid  (cytosol_0)
   Genes: 6666666.524381.peg.2004 or 6666666.524381.peg.4805

8. rxn11727, EC 3.1.2.-
   H2O + (11Z,14Z,17Z)-Icosatrienoyl-CoA <=> CoA + 2 H+ + ETA  (cytosol_0)
   Genes: 6666666.524381.peg.4805 or 6666666.524381.peg.2004

9. rxn11720, EC 3.1.2.-
   H2O + Lignoceroyl-CoA <=> CoA + 2 H+ + tetracosanoate  (cytosol_0)
   Genes: 6666666.524381.peg.4805 or 6666666.524381.peg.2004

10. rxn11725, EC 3.1.2.-
   H2O + (11Z,14Z)-Icosadienoyl-CoA <=> CoA + 2 H+ + Icosadienoic acid  (cytosol_0)
   Genes: 6666666.524381.peg.2004 or 6666666.524381.peg.4805